Biosynthesis of secondary metabolites - Yersinia pestis 91001 (biovar Microtus) (part 3 of 3)
KEGG pathway ypm01110
Organism: Yersinia pestis 91001 (biovar Microtus) (Prokaryotes > Bacteria > Enterobacteria > Yersinia)
Derived from the reference map by orthology, which does not show that the pathway is active here.

## Further reactions
  ATP + Glycerol <=> ADP + sn-Glycerol 3-phosphate (R00847, EC 2.7.1.30). Catalysed by glycerol kinase: glpK1 (YP_0094), glpK2 (YP_0374).
  Phosphatidate <=> CDP-diacylglycerol. CDP-diacylglycerol + H2O <=> CMP + Phosphatidate (R01797, EC 3.6.1.26). Catalysed by CDP-diacylglycerol pyrophosphatase: cdh (YP_3349).
  CDP-diacylglycerol <=> Phosphatidylserine. CDP-diacylglycerol + L-Serine <=> CMP + Phosphatidylserine (R01800, EC 2.7.8.8). Catalysed by CDP-diacylglycerol---serine O-phosphatidyltransferase: pssA (YP_0658).
  Phosphatidylserine <=> Phosphatidylethanolamine. Phosphatidylserine <=> Phosphatidylethanolamine + CO2 (R02055, EC 4.1.1.65). Catalysed by phosphatidylserine decarboxylase: psd (YP_0519).
  Phosphatidate <=> CDP-diacylglycerol. CTP + Phosphatidate <=> Diphosphate + CDP-diacylglycerol (R01799, EC 2.7.7.41). Catalysed by phosphatidate cytidylyltransferase: cdsA1 (YP_0865), cdsA2 (YP_2800).
  Phosphatidate <=> 1-Acyl-sn-glycerol 3-phosphate. Phosphatidate + CoA <=> 1-Acyl-sn-glycerol 3-phosphate + Acyl-CoA (R02241, EC 2.3.1.51). Catalysed by 1-acyl-sn-glycerol-3-phosphate acyltransferase: plsC2 (YP_2988).
  1,2-Diacyl-sn-glycerol <=> Phosphatidate. ATP + 1,2-Diacyl-sn-glycerol <=> ADP + Phosphatidate (R02240, EC 2.7.1.107). Catalysed by diacylglycerol kinase (ATP): dgkA (YP_0469).
  Phosphatidylcholine <=> (9Z,12Z,15Z)-Octadecatrienoic acid. Phosphatidylcholine + H2O <=> 1-Acyl-sn-glycero-3-phosphocholine + (9Z,12Z,15Z)-Octadecatrienoic acid (R07859, EC 3.1.1.4). Catalysed by phospholipase A1/A2: pldA (YP_3214).
  Phosphatidylcholine <=> (9Z,12Z,15Z)-Octadecatrienoic acid. Phosphatidylcholine + H2O <=> 2-Acyl-sn-glycero-3-phosphocholine + (9Z,12Z,15Z)-Octadecatrienoic acid (R07860, EC 3.1.1.32). Catalysed by phospholipase A1/A2: pldA.
  ADP <=> ATP. ATP + NDP <=> ADP + Nucleoside triphosphate (R00331, EC 2.7.4.6). Catalysed by nucleoside-diphosphate kinase: ndk (YP_2749).
  L-Glutamate 5-semialdehyde <=> L-Glutamyl 5-phosphate. L-Glutamate 5-semialdehyde + Orthophosphate + NADP+ <=> L-Glutamyl 5-phosphate + NADPH + H+ (R03313, EC 1.2.1.41). Catalysed by glutamate-5-semialdehyde dehydrogenase: proA (YP_0712).
  N-Acetyl-L-glutamate 5-semialdehyde <=> N-Acetyl-L-glutamate 5-phosphate. N-Acetyl-L-glutamate 5-semialdehyde + Orthophosphate + NADP+ <=> N-Acetyl-L-glutamate 5-phosphate + NADPH + H+ (R03443, EC 1.2.1.38). Catalysed by N-acetyl-gamma-glutamyl-phosphate reductase: argC (YP_3123).
  L-Ornithine <=> Putrescine. L-Ornithine <=> Putrescine + CO2 (R00670, EC 4.1.1.17). Catalysed by ornithine decarboxylase: speC (YP_3481).
  S-Adenosylmethioninamine + Putrescine <=> Spermidine. S-Adenosylmethioninamine + Putrescine <=> 5'-Methylthioadenosine + Spermidine (R01920, EC 2.5.1.16). Catalysed by spermidine synthase: speE (YP_0274).
  sn-Glycerol 3-phosphate <=> Glycerone phosphate. sn-Glycerol 3-phosphate + NAD+ <=> Glycerone phosphate + NADH + H+ (R00842, EC 1.1.1.94). Catalysed by glycerol-3-phosphate dehydrogenase (NAD(P)+): gpsA (YP_0068).
  sn-Glycerol 3-phosphate <=> Glycerone phosphate. sn-Glycerol 3-phosphate + NADP+ <=> Glycerone phosphate + NADPH + H+ (R00844, EC 1.1.1.94). Catalysed by glycerol-3-phosphate dehydrogenase (NAD(P)+): gpsA.
  sn-Glycerol 3-phosphate <=> Glycerone phosphate. sn-Glycerol 3-phosphate + FAD <=> Glycerone phosphate + FADH2 (R00848, EC 1.1.5.3). Catalysed by glycerol-3-phosphate dehydrogenase: glpA (YP_3222), glpD (YP_3299); glycerol-3-phosphate dehydrogenase subunit B: glpB (YP_3223); glycerol-3-phosphate dehydrogenase subunit C: glpC (YP_3224).
  sn-Glycerol 3-phosphate <=> 1-Acyl-sn-glycerol 3-phosphate. sn-Glycerol 3-phosphate + Acyl-CoA <=> 1-Acyl-sn-glycerol 3-phosphate + CoA (R00851, EC 2.3.1.15). Catalysed by glycerol-3-phosphate O-acyltransferase: plsB (YP_0468).
  sn-Glycerol 3-phosphate <=> 1-Acyl-sn-glycerol 3-phosphate. Acyl phosphate + sn-Glycerol 3-phosphate <=> 1-Acyl-sn-glycerol 3-phosphate + Orthophosphate (R12241, EC 2.3.1.275). Catalysed by acyl phosphate:glycerol-3-phosphate acyltransferase: YP_2962.
  D-Ribulose 5-phosphate <=> D-Xylulose 5-phosphate (R01529, EC 5.1.3.1). Catalysed by ribulose-phosphate 3-epimerase: rpe (YP_0157).
  2-Polyprenyl-6-methoxyphenol <=> 2-Polyprenyl-6-methoxy-1,4-benzoquinone. 2-Polyprenyl-6-methoxyphenol + Oxygen <=> 2-Polyprenyl-6-methoxy-1,4-benzoquinone + H2O (R08773, EC 1.14.13.-). Catalysed by 2-octaprenyl-6-methoxyphenol hydroxylase: ubiH.
  2-Polyprenyl-6-methoxy-1,4-benzoquinone <=> 2-Polyprenyl-3-methyl-6-methoxy-1,4-benzoquinone. 2-Polyprenyl-6-methoxy-1,4-benzoquinone + S-Adenosyl-L-methionine <=> 2-Polyprenyl-3-methyl-6-methoxy-1,4-benzoquinone + S-Adenosyl-L-homocysteine (R08774). Catalysed by demethylmenaquinone methyltransferase / 2-methoxy-6-polyprenyl-1,4-benzoquinol methylase: ubiE.
  2-Polyprenyl-3-methyl-6-methoxy-1,4-benzoquinone <=> 2-Polyprenyl-3-methyl-5-hydroxy-6-methoxy-1,4-benzoquinone. 2-Polyprenyl-3-methyl-6-methoxy-1,4-benzoquinone + Reduced acceptor + Oxygen <=> 2-Polyprenyl-3-methyl-5-hydroxy-6-methoxy-1,4-benzoquinone + Acceptor + H2O (R08775, EC 1.14.13.-). Catalysed by 3-demethoxyubiquinol 3-hydroxylase: ubiF.
  D-Fructose 6-phosphate <=> D-Fructose 1,6-bisphosphate. ATP + D-Fructose 6-phosphate <=> ADP + D-Fructose 1,6-bisphosphate (R00756, EC 2.7.1.11). Catalysed by 6-phosphofructokinase 1: pfkA (YP_0080).
  D-Fructose 1,6-bisphosphate <=> Glycerone phosphate + D-Glyceraldehyde 3-phosphate (R01068, EC 4.1.2.13). Catalysed by fructose-bisphosphate aldolase, class II: fba (YP_3323), fbaA (YP_3520).
  D-Glyceraldehyde 3-phosphate <=> Glycerone phosphate (R01015, EC 5.3.1.1). Catalysed by triosephosphate isomerase (TIM): tpiA (YP_0089).
  D-Glyceraldehyde 3-phosphate <=> 3-Phospho-D-glyceroyl phosphate. D-Glyceraldehyde 3-phosphate + Orthophosphate + NAD+ <=> 3-Phospho-D-glyceroyl phosphate + NADH + H+ (R01061, EC 1.2.1.12). Catalysed by glyceraldehyde 3-phosphate dehydrogenase (phosphorylating): gapA (YP_1957).
  D-Glyceraldehyde 3-phosphate + D-Fructose 6-phosphate <=> D-Erythrose 4-phosphate + D-Xylulose 5-phosphate. D-Fructose 6-phosphate + D-Glyceraldehyde 3-phosphate <=> D-Erythrose 4-phosphate + D-Xylulose 5-phosphate (R01067, EC 2.2.1.1). Catalysed by transketolase: tktA1 (YP_0372), tktA2 (YP_0373), tktA3 (YP_3516).
  D-Glyceraldehyde 3-phosphate + Sedoheptulose 7-phosphate <=> D-Xylulose 5-phosphate + D-Ribose 5-phosphate. Sedoheptulose 7-phosphate + D-Glyceraldehyde 3-phosphate <=> D-Ribose 5-phosphate + D-Xylulose 5-phosphate (R01641, EC 2.2.1.1). Catalysed by transketolase: tktA1, tktA2, tktA3.
  D-Ribose 5-phosphate <=> 5-Phospho-alpha-D-ribose 1-diphosphate. ATP + D-Ribose 5-phosphate <=> AMP + 5-Phospho-alpha-D-ribose 1-diphosphate (R01049, EC 2.7.6.1). Catalysed by ribose-phosphate pyrophosphokinase: prsA (YP_1861).
  D-Ribose 5-phosphate <=> D-Ribulose 5-phosphate (R01056, EC 5.3.1.6). Catalysed by ribose 5-phosphate isomerase A: rpiA1 (YP_1299), rpiA2 (YP_3612); ribose 5-phosphate isomerase B: rpiB1 (YP_0334).
  D-Glyceraldehyde 3-phosphate + Sedoheptulose 7-phosphate <=> D-Erythrose 4-phosphate + D-Fructose 6-phosphate. Sedoheptulose 7-phosphate + D-Glyceraldehyde 3-phosphate <=> D-Erythrose 4-phosphate + D-Fructose 6-phosphate (R08575, EC 2.2.1.2). Catalysed by transaldolase: talB (YP_3718).
  D-Fructose 6-phosphate <=> D-Fructose 1,6-bisphosphate. D-Fructose 1,6-bisphosphate + H2O <=> D-Fructose 6-phosphate + Orthophosphate (R00762, EC 3.1.3.11). Catalysed by fructose-1,6-bisphosphatase II: glpX (YP_0093); fructose-1,6-bisphosphatase I: fbp (YP_0563).
  L-2-Aminoadipate <=> 2-Oxoadipate. L-2-Aminoadipate + 2-Oxoglutarate <=> 2-Oxoadipate + L-Glutamate (R01939, EC 2.6.1.39). Catalysed by 2-aminoadipate transaminase: aRO81.
  2-Oxoadipate <=> Glutaryl-CoA. 2-Oxoadipate + CoA + NAD+ <=> Glutaryl-CoA + CO2 + NADH + H+ (R01933, EC 1.2.1.-). Catalysed by dihydrolipoyl dehydrogenase: lpdA, lpd; 2-oxoglutarate dehydrogenase E2 component (dihydrolipoamide succinyltransferase): sucB.
  Indole <=> L-Tryptophan. L-Serine + Indole <=> L-Tryptophan + H2O (R00674, EC 4.2.1.20). Catalysed by tryptophan synthase alpha chain: trpA; tryptophan synthase beta chain: trpB.
  S-Adenosyl-L-methionine <=> S-Adenosylmethioninamine. S-Adenosyl-L-methionine + H+ <=> S-Adenosylmethioninamine + CO2 (R00178, EC 4.1.1.50). Catalysed by S-adenosylmethionine decarboxylase: speD (YP_0273).
  L-Arginine <=> Agmatine. L-Arginine <=> Agmatine + CO2 (R00566, EC 4.1.1.19). Catalysed by arginine decarboxylase: adiA (YP_0936); arginine decarboxylase: speA (YP_3513).
  Agmatine <=> N-Carbamoylputrescine. Agmatine + H2O <=> N-Carbamoylputrescine + Ammonia (R01416, EC 3.5.3.12). Catalysed by agmatine deiminase: YP_3503.
  Prephenate <=> 3-(4-Hydroxyphenyl)pyruvate. Prephenate + NAD+ <=> 3-(4-Hydroxyphenyl)pyruvate + CO2 + NADH + H+ (R01728, EC 1.3.1.12). Catalysed by chorismate mutase / prephenate dehydrogenase: tyrA.
  Isocitrate <=> Oxalosuccinate. Isocitrate + NADP+ <=> Oxalosuccinate + NADPH + H+ (R01899, EC 1.1.1.42). Catalysed by isocitrate dehydrogenase: icdA (YP_1771).
  Oxalosuccinate <=> 2-Oxoglutarate. Oxalosuccinate <=> 2-Oxoglutarate + CO2 (R00268, EC 1.1.1.42). Catalysed by isocitrate dehydrogenase: icdA.
  (S)-Malate <=> Fumarate. (S)-Malate <=> Fumarate + H2O (R01082, EC 4.2.1.2). Catalysed by fumarate hydratase, class I: fumA (YP_0352); fumarate hydratase, class II: fumC (YP_2061).
  D-Glucose 1-phosphate <=> alpha-D-Glucose 6-phosphate (R00959, EC 5.4.2.2). Catalysed by phosphoglucomutase: pgm (YP_2488).
  alpha-D-Glucose 6-phosphate <=> beta-D-Glucose 6-phosphate (R02739, EC 5.1.3.15, 5.3.1.9). Catalysed by glucose-6-phosphate 1-epimerase: YP_1956; glucose-6-phosphate isomerase: pgi (YP_3080).
  beta-D-Glucose 6-phosphate <=> D-Glucono-1,5-lactone 6-phosphate. beta-D-Glucose 6-phosphate + NADP+ <=> D-Glucono-1,5-lactone 6-phosphate + NADPH + H+ (R02736, EC 1.1.1.363, 1.1.1.49). Catalysed by glucose-6-phosphate 1-dehydrogenase: zwf (YP_1909).
  D-Glucono-1,5-lactone 6-phosphate <=> 6-Phospho-D-gluconate. D-Glucono-1,5-lactone 6-phosphate + H2O <=> 6-Phospho-D-gluconate (R02035, EC 3.1.1.31). Catalysed by 6-phosphogluconolactonase: YP_1011.
  6-Phospho-D-gluconate <=> D-Ribulose 5-phosphate. 6-Phospho-D-gluconate + NADP+ <=> D-Ribulose 5-phosphate + CO2 + NADPH + H+ (R01528, EC 1.1.1.44). Catalysed by 6-phosphogluconate dehydrogenase: gnd (YP_1430).
  6-Phospho-D-gluconate <=> D-Ribulose 5-phosphate. 6-Phospho-D-gluconate + NAD+ <=> D-Ribulose 5-phosphate + CO2 + NADH + H+ (R10221, EC 1.1.1.343). Catalysed by 6-phosphogluconate dehydrogenase: gnd.
  beta-D-Glucose 6-phosphate <=> D-Glucono-1,5-lactone 6-phosphate. beta-D-Glucose 6-phosphate + NAD+ <=> D-Glucono-1,5-lactone 6-phosphate + NADH + H+ (R10907, EC 1.1.1.363). Catalysed by glucose-6-phosphate 1-dehydrogenase: zwf.
  alpha-D-Glucose 6-phosphate <=> beta-D-Fructose 6-phosphate (R02740, EC 5.3.1.9). Catalysed by glucose-6-phosphate isomerase: pgi.
  alpha-D-Glucose 6-phosphate <=> D-Fructose 6-phosphate (R13199, EC 5.3.1.9). Catalysed by glucose-6-phosphate isomerase: pgi.
  D-Glucose 1-phosphate <=> D-Glucose 6-phosphate (R08639, EC 5.4.2.2). Catalysed by phosphoglucomutase: pgm.
  D-Glucose 6-phosphate <=> D-Glucose. ATP + D-Glucose <=> ADP + D-Glucose 6-phosphate (R00299, EC 2.7.1.2). Catalysed by glucokinase: glk (YP_2602).
  D-Gluconic acid <=> 6-Phospho-D-gluconate. ATP + D-Gluconic acid <=> ADP + 6-Phospho-D-gluconate (R01737, EC 2.7.1.12). Catalysed by gluconokinase: idnK (YP_2351), gntV (YP_3315).
  D-Glucose 6-phosphate <=> D-Fructose 6-phosphate (R00771, EC 5.3.1.9). Catalysed by glucose-6-phosphate isomerase: pgi.
  1D-myo-Inositol 3-phosphate <=> myo-Inositol. 1D-myo-Inositol 3-phosphate + H2O <=> myo-Inositol + Orthophosphate (R01187, EC 3.1.3.25). Catalysed by myo-inositol-1(or 4)-monophosphatase: suhB (YP_2555).
  Starch <=> D-Glucose 1-phosphate. Starch + Orthophosphate <=> Amylose + D-Glucose 1-phosphate (R02111, EC 2.4.1.1). Catalysed by glycogen phosphorylase: glgP (YP_3300); 4-alpha-glucanotransferase: malQ (YP_0127).
  Starch <=> Maltose + Dextrin. Starch <=> Dextrin + Maltose (R02112, EC 3.2.1.1). Catalysed by alpha-amylase: malS (YP_3989).
  Maltodextrin <=> Maltose. Maltodextrin + H2O <=> Maltose (R11262, EC 3.2.1.1). Catalysed by alpha-amylase: malS.
  L-Homoserine <=> O-Succinyl-L-homoserine. Succinyl-CoA + L-Homoserine <=> CoA + O-Succinyl-L-homoserine (R01777, EC 2.3.1.46). Catalysed by homoserine O-succinyltransferase/O-acetyltransferase: metA (YP_3089).
  O-Succinyl-L-homoserine <=> Succinate + L-Cystathionine. O-Succinyl-L-homoserine + L-Cysteine <=> L-Cystathionine + Succinate (R03260, EC 2.5.1.48). Catalysed by cystathionine gamma-synthase: metC1 (YP_0117).
  Succinate <=> Succinyl-CoA. ATP + Succinate + CoA <=> ADP + Orthophosphate + Succinyl-CoA (R00405, EC 6.2.1.5). Catalysed by succinyl-CoA synthetase alpha subunit: sucD (YP_1040); succinyl-CoA synthetase beta subunit: sucC (YP_1041).
  Succinate <=> Fumarate. Quinone + Succinate <=> Hydroquinone + Fumarate (R02164, EC 1.3.5.1). Catalysed by succinate dehydrogenase flavoprotein subunit: sdhA (YP_1045); succinate dehydrogenase iron-sulfur subunit: sdhB (YP_1044); succinate dehydrogenase cytochrome b subunit: sdhC (YP_1047); succinate dehydrogenase membrane anchor subunit: sdhD (YP_1046); succinate dehydrogenase flavoprotein subunit: frdA (YP_0515); succinate dehydrogenase iron-sulfur subunit: frdB (YP_0514); succinate dehydrogenase subunit C: frdC (YP_0513); succinate dehydrogenase subunit D: frdD (YP_0512).
  L-Threonine <=> Glycine. L-Threonine <=> Glycine + Acetaldehyde (R00751, EC 4.1.2.48). Catalysed by threonine aldolase: ltaA (YP_1239).
  L-Threonine <=> 2-Oxobutanoate. L-Threonine <=> 2-Oxobutanoate + Ammonia (R00996, EC 4.3.1.19). Catalysed by threonine dehydratase: ilvA, tdcB.
  Fe-coproporphyrin III <=> Coproporphyrin III. Fe-coproporphyrin III + 2 H+ <=> Coproporphyrin III + Fe2+ (R11329, EC 4.99.1.9). Catalysed by protoporphyrin/coproporphyrin ferrochelatase: hemH.
  Aminofructose 6-phosphate <=> Iminoerythrose 4-phosphate. Aminofructose 6-phosphate + D-Ribose 5-phosphate <=> Iminoerythrose 4-phosphate + Sedoheptulose 7-phosphate (R06590, EC 2.2.1.1). Catalysed by transketolase: tktA1, tktA2, tktA3.
  AMP <=> ADP. ATP + AMP <=> 2 ADP (R00127, EC 2.7.4.3). Catalysed by adenylate kinase: adk (YP_0812).
  IMP <=> 1-(5'-Phosphoribosyl)-5-formamido-4-imidazolecarboxamide. IMP + H2O <=> 1-(5'-Phosphoribosyl)-5-formamido-4-imidazolecarboxamide (R01127, EC 3.5.4.10). Catalysed by phosphoribosylaminoimidazolecarboxamide formyltransferase / IMP cyclohydrolase: purH (YP_3091).
  IMP <=> Xanthosine 5'-phosphate. IMP + NAD+ + H2O <=> Xanthosine 5'-phosphate + NADH + H+ (R01130, EC 1.1.1.205). Catalysed by IMP dehydrogenase: guaB (YP_2737).
  Xanthosine 5'-phosphate <=> Xanthine. Xanthosine 5'-phosphate + Diphosphate <=> Xanthine + 5-Phospho-alpha-D-ribose 1-diphosphate (R02142, EC 2.4.2.22, 2.4.2.8). Catalysed by hypoxanthine phosphoribosyltransferase: hpt (YP_0277); xanthine phosphoribosyltransferase: gpt (YP_0708).
  Xanthosine 5'-phosphate <=> Xanthosine. Xanthosine 5'-phosphate + H2O <=> Xanthosine + Orthophosphate (R02719, EC 3.1.3.5). Catalysed by 5'/3'-nucleotidase: surE (YP_0329).
  Xanthosine <=> Xanthine. Xanthosine + Orthophosphate <=> Xanthine + alpha-D-Ribose 1-phosphate (R02297, EC 2.4.2.1). Catalysed by purine-nucleoside phosphorylase: xapA (YP_0988); purine-nucleoside phosphorylase: deoD (YP_3742); purine/pyrimidine-nucleoside phosphorylase: YP_0722.
  L-Asparagine <=> L-Aspartate. ATP + L-Aspartate + Ammonia <=> AMP + Diphosphate + L-Asparagine (R00483, EC 6.3.1.1). Catalysed by aspartate--ammonia ligase: asnA (YP_0003).
  L-Asparagine <=> L-Aspartate. L-Asparagine + H2O <=> L-Aspartate + Ammonia (R00485, EC 3.5.1.1). Catalysed by L-asparaginase: ansB (YP_1207), ansA (YP_1961).
  Sulfate <=> Adenylyl sulfate. ATP + Sulfate <=> Diphosphate + Adenylyl sulfate (R00529, EC 2.7.7.4). Catalysed by sulfate adenylyltransferase subunit 1: cysN (YP_0322); sulfate adenylyltransferase subunit 2: cysD (YP_0321).
  L-Asparagine <=> L-Aspartate. ATP + L-Aspartate + L-Glutamine + H2O <=> AMP + Diphosphate + L-Asparagine + L-Glutamate (R00578, EC 6.3.5.4). Catalysed by asparagine synthase (glutamine-hydrolysing): asnB (YP_1090).
  N-Acetylornithine <=> L-Ornithine. N-Acetylornithine + H2O <=> Acetate + L-Ornithine (R00669, EC 3.5.1.16). Catalysed by acetylornithine deacetylase: argE2 (YP_3122).
  Ethanol <=> Acetaldehyde. Ethanol + NAD+ <=> Acetaldehyde + NADH + H+ (R00754, EC 1.1.1.1). Catalysed by S-(hydroxymethyl)glutathione dehydrogenase / alcohol dehydrogenase: adhC (YP_1392); acetaldehyde dehydrogenase / alcohol dehydrogenase: adhE (YP_1976); alcohol dehydrogenase: eutG (YP_0482).
  5-Phosphoribosylamine <=> 5-Phospho-alpha-D-ribose 1-diphosphate. 5-Phosphoribosylamine + Diphosphate + L-Glutamate <=> L-Glutamine + 5-Phospho-alpha-D-ribose 1-diphosphate + H2O (R01072, EC 2.4.2.14). Catalysed by amidophosphoribosyltransferase: purF (YP_2392).
  L-Leucine <=> 4-Methyl-2-oxopentanoate. L-Leucine + 2-Oxoglutarate <=> 4-Methyl-2-oxopentanoate + L-Glutamate (R01090, EC 2.6.1.42). Catalysed by branched-chain amino acid aminotransferase: ilvE.
  Butanoyl-CoA <=> Crotonoyl-CoA. Butanoyl-CoA + NAD+ <=> Crotonoyl-CoA + NADH + H+ (R01171, EC 1.3.1.44). Catalysed by enoyl-[acyl-carrier protein] reductase / trans-2-enoyl-CoA reductase (NAD+): YP_4011.
  beta-D-Glucose <=> beta-D-Glucose 6-phosphate. ATP + beta-D-Glucose <=> ADP + beta-D-Glucose 6-phosphate (R01600, EC 2.7.1.2). Catalysed by glucokinase: glk.
  Apo-[acyl-carrier protein] <=> Acyl-carrier protein. CoA + Apo-[acyl-carrier protein] <=> Adenosine 3',5'-bisphosphate + Acyl-carrier protein (R01625, EC 2.7.8.7). Catalysed by holo-[acyl-carrier protein] synthase: acpS (YP_2526); enterobactin synthetase component D / holo-[acyl-carrier protein] synthase: ybtD.
  alpha-D-Glucose <=> alpha-D-Glucose 6-phosphate. ATP + alpha-D-Glucose <=> ADP + alpha-D-Glucose 6-phosphate (R01786, EC 2.7.1.2). Catalysed by glucokinase: glk.
  (S)-3-Hydroxybutanoyl-CoA <=> Acetoacetyl-CoA. (S)-3-Hydroxybutanoyl-CoA + NAD+ <=> Acetoacetyl-CoA + NADH + H+ (R01975, EC 1.1.1.35). Catalysed by 3-hydroxyacyl-CoA dehydrogenase / enoyl-CoA hydratase / 3-hydroxybutyryl-CoA epimerase: faoA (YP_2417); 3-hydroxyacyl-CoA dehydrogenase / enoyl-CoA hydratase / 3-hydroxybutyryl-CoA epimerase / enoyl-CoA isomerase: fadB (YP_3282).
  N-Acetylornithine <=> N-Acetyl-L-glutamate 5-semialdehyde. N-Acetylornithine + 2-Oxoglutarate <=> N-Acetyl-L-glutamate 5-semialdehyde + L-Glutamate (R02283, EC 2.6.1.11). Catalysed by acetylornithine/N-succinyldiaminopimelate aminotransferase: argD (YP_0172).
  Prunasin <=> Mandelonitrile. Prunasin + H2O <=> Mandelonitrile + D-Glucose (R02558, EC 3.2.1.21). Catalysed by beta-glucosidase: bglB, bglX2.
  Prunasin <=> Amygdalin. Prunasin + D-Glucose <=> Amygdalin + H2O (R02985, EC 3.2.1.21). Catalysed by beta-glucosidase: bglB, bglX2.
  (S)-3-Hydroxybutanoyl-CoA <=> Crotonoyl-CoA. (S)-3-Hydroxybutanoyl-CoA <=> Crotonoyl-CoA + H2O (R03026, EC 4.2.1.17). Catalysed by 3-hydroxyacyl-CoA dehydrogenase / enoyl-CoA hydratase / 3-hydroxybutyryl-CoA epimerase: faoA; 3-hydroxyacyl-CoA dehydrogenase / enoyl-CoA hydratase / 3-hydroxybutyryl-CoA epimerase / enoyl-CoA isomerase: fadB.
  5-Phosphoribosylamine <=> 5'-Phosphoribosylglycinamide. ATP + 5-Phosphoribosylamine + Glycine <=> ADP + Orthophosphate + 5'-Phosphoribosylglycinamide (R04144, EC 6.3.4.13). Catalysed by phosphoribosylamine---glycine ligase: purD (YP_3092).
  5'-Phosphoribosylglycinamide <=> 5'-Phosphoribosyl-N-formylglycinamide. 10-Formyltetrahydrofolate + 5'-Phosphoribosylglycinamide <=> Tetrahydrofolate + 5'-Phosphoribosyl-N-formylglycinamide (R04325, EC 2.1.2.2). Catalysed by phosphoribosylglycinamide formyltransferase 1: purN (YP_2697).
  5'-Phosphoribosyl-N-formylglycinamide <=> 2-(Formamido)-N1-(5'-phosphoribosyl)acetamidine. ATP + 5'-Phosphoribosyl-N-formylglycinamide + L-Glutamine + H2O <=> ADP + Orthophosphate + 2-(Formamido)-N1-(5'-phosphoribosyl)acetamidine + L-Glutamate (R04463, EC 6.3.5.3). Catalysed by phosphoribosylformylglycinamidine synthase: purL (YP_2536).
  2-(Formamido)-N1-(5'-phosphoribosyl)acetamidine <=> Aminoimidazole ribotide. ATP + 2-(Formamido)-N1-(5'-phosphoribosyl)acetamidine <=> ADP + Orthophosphate + Aminoimidazole ribotide (R04208, EC 6.3.3.1). Catalysed by phosphoribosylformylglycinamidine cyclo-ligase: purI (YP_2696).
  Aminoimidazole ribotide <=> 5-Carboxyamino-1-(5-phospho-D-ribosyl)imidazole. ATP + Aminoimidazole ribotide + HCO3- <=> ADP + Orthophosphate + 5-Carboxyamino-1-(5-phospho-D-ribosyl)imidazole (R07404, EC 6.3.4.18). Catalysed by 5-(carboxyamino)imidazole ribonucleotide synthase: purK (YP_0847).
  5-Carboxyamino-1-(5-phospho-D-ribosyl)imidazole <=> 1-(5-Phospho-D-ribosyl)-5-amino-4-imidazolecarboxylate (R07405, EC 5.4.99.18). Catalysed by 5-(carboxyamino)imidazole ribonucleotide mutase: purE (YP_0848).
  1-(5-Phospho-D-ribosyl)-5-amino-4-imidazolecarboxylate <=> 1-(5'-Phosphoribosyl)-5-amino-4-(N-succinocarboxamide)-imidazole. ATP + 1-(5-Phospho-D-ribosyl)-5-amino-4-imidazolecarboxylate + L-Aspartate <=> ADP + Orthophosphate + 1-(5'-Phosphoribosyl)-5-amino-4-(N-succinocarboxamide)-imidazole (R04591, EC 6.3.2.6). Catalysed by phosphoribosylaminoimidazole-succinocarboxamide synthase: purC (YP_2681).
  1-(5'-Phosphoribosyl)-5-amino-4-(N-succinocarboxamide)-imidazole <=> 1-(5'-Phosphoribosyl)-5-amino-4-imidazolecarboxamide. 1-(5'-Phosphoribosyl)-5-amino-4-(N-succinocarboxamide)-imidazole <=> Fumarate + 1-(5'-Phosphoribosyl)-5-amino-4-imidazolecarboxamide (R04559, EC 4.3.2.2). Catalysed by adenylosuccinate lyase: purB (YP_1766).
  1-(5'-Phosphoribosyl)-5-amino-4-imidazolecarboxamide <=> 1-(5'-Phosphoribosyl)-5-formamido-4-imidazolecarboxamide. 10-Formyltetrahydrofolate + 1-(5'-Phosphoribosyl)-5-amino-4-imidazolecarboxamide <=> Tetrahydrofolate + 1-(5'-Phosphoribosyl)-5-formamido-4-imidazolecarboxamide (R04560, EC 2.1.2.3). Catalysed by phosphoribosylaminoimidazolecarboxamide formyltransferase / IMP cyclohydrolase: purH.
  5'-Phosphoribosylglycinamide <=> 5'-Phosphoribosyl-N-formylglycinamide. Formate + ATP + 5'-Phosphoribosylglycinamide <=> ADP + Orthophosphate + 5'-Phosphoribosyl-N-formylglycinamide (R06974, EC 6.3.1.21). Catalysed by phosphoribosylglycinamide formyltransferase 2: purT (YP_1618).
  (2S,3S)-3-Hydroxy-2-methylbutanoyl-CoA <=> 2-Methylacetoacetyl-CoA. (2S,3S)-3-Hydroxy-2-methylbutanoyl-CoA + NAD+ <=> 2-Methylacetoacetyl-CoA + NADH + H+ (R04203, EC 1.1.1.35). Catalysed by 3-hydroxyacyl-CoA dehydrogenase / enoyl-CoA hydratase / 3-hydroxybutyryl-CoA epimerase: faoA; 3-hydroxyacyl-CoA dehydrogenase / enoyl-CoA hydratase / 3-hydroxybutyryl-CoA epimerase / enoyl-CoA isomerase: fadB.
  (2S,3S)-3-Hydroxy-2-methylbutanoyl-CoA <=> 2-Methylbut-2-enoyl-CoA. (2S,3S)-3-Hydroxy-2-methylbutanoyl-CoA <=> 2-Methylbut-2-enoyl-CoA + H2O (R04204, EC 4.2.1.17). Catalysed by 3-hydroxyacyl-CoA dehydrogenase / enoyl-CoA hydratase / 3-hydroxybutyryl-CoA epimerase: faoA; 3-hydroxyacyl-CoA dehydrogenase / enoyl-CoA hydratase / 3-hydroxybutyryl-CoA epimerase / enoyl-CoA isomerase: fadB.
  2-Octaprenyl-6-methoxy-1,4-benzoquinone <=> 2-Octaprenyl-3-methyl-6-methoxy-1,4-benzoquinone. 2-Octaprenyl-6-methoxy-1,4-benzoquinone + S-Adenosyl-L-methionine <=> 2-Octaprenyl-3-methyl-6-methoxy-1,4-benzoquinone + S-Adenosyl-L-homocysteine (R04990). Catalysed by demethylmenaquinone methyltransferase / 2-methoxy-6-polyprenyl-1,4-benzoquinol methylase: ubiE.
  2-Octaprenyl-3-methyl-5-hydroxy-6-methoxy-1,4-benzoquinone <=> Ubiquinone-8. 2-Octaprenyl-3-methyl-5-hydroxy-6-methoxy-1,4-benzoquinone + S-Adenosyl-L-methionine <=> Ubiquinone-8 + S-Adenosyl-L-homocysteine (R05614, EC 2.1.1.64). Catalysed by 2-polyprenyl-6-hydroxyphenyl methylase / 3-demethylubiquinone-9 3-methyltransferase: ubiG.
  UDP-glucose <=> D-Glucose 1-phosphate. UTP + D-Glucose 1-phosphate <=> Diphosphate + UDP-glucose (R00289, EC 2.7.7.9). Catalysed by UTP--glucose-1-phosphate uridylyltransferase: galU1 (YP_1428), galF (YP_1429).
  D-Fructose <=> D-Fructose 6-phosphate. ATP + D-Fructose <=> ADP + D-Fructose 6-phosphate (R00760, EC 2.7.1.4). Catalysed by fructokinase: nagC1 (YP_0724).
  Sucrose <=> D-Fructose. Sucrose + H2O <=> D-Fructose + D-Glucose (R00801, EC 3.2.1.20). Catalysed by alpha-glucosidase: malZ (YP_0732), YP_3545.
  Enzyme N6-(dihydrolipoyl)lysine + NAD+ <=> Enzyme N6-(lipoyl)lysine + NADH + H+ (R07618, EC 1.8.1.4). Catalysed by dihydrolipoyl dehydrogenase: lpdA, lpd.
  Sinigrin-6-phosphate + H2O <=> Allyl isothiocyanate + Sulfate + D-Glucose 6-phosphate (R13792, EC 3.2.1.86). Catalysed by 6-phospho-beta-glucosidase: bglA (YP_0886).

## Other genes on the map
  glpE (YP_0124): thiosulfate sulfurtransferase [K02439; EC 2.8.1.1]
  plsX (YP_2258): fatty acid/phospholipid synthesis protein [K03621; EC 2.3.1.274]
  YP_3504: putative carbon-nitrogen hydrolase [K12251; EC 3.5.1.53]
  YP_0606: Putative lipid carrier protein [K24843]

## Modules complete in this genome
  Valine/isoleucine biosynthesis, pyruvate => valine / 2-oxobutanoate => isoleucine (M00019)
  Cysteine biosynthesis, serine => cysteine (M00021)
  Shikimate pathway, phosphoenolpyruvate + erythrose-4P => chorismate (M00022)
  Tryptophan biosynthesis, chorismate => tryptophan (M00023)
  Phenylalanine biosynthesis, chorismate => phenylpyruvate => phenylalanine (M00024)
  Riboflavin biosynthesis, plants and bacteria, GTP => riboflavin/FMN/FAD (M00125)
  Histidine biosynthesis, PRPP => histidine (M00026)
  Glyoxylate cycle (M00012)
  Menaquinone biosynthesis, chorismate (+ polyprenyl-PP) => menaquinol (M00116)
  Ubiquinone biosynthesis, prokaryotes, chorismate (+ polyprenyl-PP) => ubiquinol (M00117)
  Pantothenate biosynthesis, valine/L-aspartate => pantothenate (M00119)
  Threonine biosynthesis, aspartate => homoserine => threonine (M00018)
  Heme biosynthesis, plants and bacteria, glutamate => heme (M00121)
  Leucine biosynthesis, 2-oxoisovalerate => 2-oxoisocaproate (M00432)
  Siroheme biosynthesis, glutamyl-tRNA => siroheme (M00846)
  Ubiquinone biosynthesis, O2-independent, prokaryotes, chorismate (+ polyprenyl-PP) => ubiquinol (M00989)

## Related pathways
  Glycolysis / Gluconeogenesis; Citrate cycle (TCA cycle); Pentose phosphate pathway; Ascorbate and aldarate metabolism; Ubiquinone and other terpenoid-quinone biosynthesis; Arginine biosynthesis; Purine metabolism; Alanine, aspartate and glutamate metabolism; Glycine, serine and threonine metabolism; Monobactam biosynthesis; Cysteine and methionine metabolism; Valine, leucine and isoleucine degradation; Valine, leucine and isoleucine biosynthesis; Lysine biosynthesis; Carbapenem biosynthesis; Histidine metabolism; Tryptophan metabolism; Phenylalanine, tyrosine and tryptophan biosynthesis; Novobiocin biosynthesis; Phosphonate and phosphinate metabolism; Cyanoamino acid metabolism; Starch and sucrose metabolism; Streptomycin biosynthesis; Polyketide sugar unit biosynthesis; Acarbose and validamycin biosynthesis; Glycerophospholipid metabolism; alpha-Linolenic acid metabolism; Glyoxylate and dicarboxylate metabolism; Butanoate metabolism; Riboflavin metabolism; Pantothenate and CoA biosynthesis; Porphyrin metabolism; Terpenoid backbone biosynthesis; Biosynthesis of various other secondary metabolites; Biosynthesis of various plant secondary metabolites; Biosynthesis of siderophore group nonribosomal peptides
